Glutamate metabolism in Blautia gnavus ERR2221233
Subsystem of AGORA2 Blautia gnavus ERR2221233, a genome-scale metabolic model of Blautia gnavus ERR2221233, version 2.01. It holds 5 reactions and 10 genes.

- D-Glutamate ⇌ L-glutamate in the cytosol. glutamate racemase (EC 5.1.1.3), encoded by ERR2221233.contigs.RAST.CDS.2790. MetaNetX MNXR31606.
- ATP + L-glutamate + Ammonium → ADP + L-glutamine + H+ + phosphate in the cytosol. Glutamine Synthetase (EC 6.3.1.2), encoded by ERR2221233.contigs.RAST.CDS.512 or ERR2221233.contigs.RAST.CDS.878. Rhea 16172; KEGG R00253; MetaNetX MNXR100024.
- L-glutamine + H2O → L-glutamate + Ammonium in the cytosol. glutaminase (EC 1.4.1.13, 1.4.7.1, 3.5.1.2, 3.5.1.38, 4.3.3.6, 6.3.4.2, 6.3.5.2, 6.3.5.4, 6.3.5.5), encoded by ERR2221233.contigs.RAST.CDS.1840. Rhea 15892; KEGG R00256; MetaNetX MNXR100030.
- L-glutamate + H2O + NADP+ ⇌ 2-Oxoglutarate + H+ + NADPH + Ammonium in the cytosol. glutamate dehydrogenase (NADP) (EC 1.4.1.4), encoded by ERR2221233.contigs.RAST.CDS.556. MetaNetX MNXR82980.
- 2 L-glutamate + NADP+ ⇌ 2-Oxoglutarate + L-glutamine + H+ + NADPH in the cytosol. L-Glutamate:NADP+ oxidoreductase (transaminating) (EC 1.4.1.13), encoded by (ERR2221233.contigs.RAST.CDS.2330 or ERR2221233.contigs.RAST.CDS.876) and (ERR2221233.contigs.RAST.CDS.1205 or ERR2221233.contigs.RAST.CDS.877 or ERR2221233.contigs.RAST.CDS.857). MetaNetX MNXR31609.